One subsystem of Lactobacillus crispatus strain VMC1 (Tjmoutinho/Lactobacillus), a genome-scale metabolic model of Lactobacillus crispatus: 6 reactions and 1 gene.
The model file names no subsystems; reactions are grouped by the subsystem or pathway that their identifiers have in BiGG, VMH, KEGG or MetaCyc, so a group may be only a fragment of its pathway.

- Acetyl-CoA + Hexanoyl-CoA ⇌ CoA + 3-Oxooctanoyl-CoA in the cytosol. Hexanoyl-CoA:acetyl-CoA C-acyltransferase (EC 2.3.1.16), encoded by 47770__SBML_DOTSBML_DOT__peg.998.
- Acetyl-CoA + Octanoyl-CoA ⇌ CoA + 3-Oxodecanoyl-CoA in the cytosol. Octanoyl-CoA:acetyl-CoA C-acyltransferase (EC 2.3.1.16), encoded by 47770__SBML_DOTSBML_DOT__peg.998.
- Acetyl-CoA + Myristoyl-CoA ⇌ CoA + 3-Oxopalmitoyl-CoA in the cytosol. myristoyl-CoA:acetylCoA C-myristoyltransferase (EC 2.3.1.155, 2.3.1.16), encoded by 47770__SBML_DOTSBML_DOT__peg.998.
- Acetyl-CoA + Decanoyl-CoA ⇌ CoA + 3-Oxododecanoyl-CoA in the cytosol. Decanoyl-CoA:acetyl-CoA C-acyltransferase (EC 2.3.1.16), encoded by 47770__SBML_DOTSBML_DOT__peg.998.
- Acetyl-CoA + Butyryl-CoA ⇌ CoA + 3-Oxohexanoyl-CoA in the cytosol. butanoyl-CoA:acetyl-CoA C-butanoyltransferase (EC 2.3.1.16, 2.3.1.9), encoded by 47770__SBML_DOTSBML_DOT__peg.998 or 47770__SBML_DOTSBML_DOT__peg.998.
- Acetyl-CoA + Lauroyl-CoA ⇌ CoA + 3-Oxotetradecanoyl-CoA in the cytosol. Lauroyl-CoA:acetyl-CoA C-acyltransferase (EC 2.3.1.16), encoded by 47770__SBML_DOTSBML_DOT__peg.998.

Subsystem: Fatty acid elongation